17522 (SBRG/Pseudomonas_putida_GEMs): Starch and sucrose metabolism
Organism: an organism or community that the file does not name
6 reactions and 4 genes.
The model file names no subsystems; reactions are grouped by the subsystem or pathway that their identifiers have in BiGG, VMH, KEGG or MetaCyc, so a group may be only a fragment of its pathway.

- 2 Alpha-maltose 1-phosphate → Glycogen 4 units linear glucan + 2 Phosphate in the cytosol. maltosyltransferase 4 units specific, encoded by PP_4060.
- Glycogen 4 units linear glucan → Branching glycogen 4 units in the cytosol. 1 4 alpha glucan branching enzyme glyg4n bglyg4n (EC 2.4.1.18), encoded by PP_4058.
- Branching glycogen 4 units + 4 Phosphate → 4 D-Glucose 1-phosphate in the cytosol. glycogen phosphorylase 4 units (EC 2.4.1.1), encoded by PP_5041.
- Branching glycogen 4 units → Glycogen 4 units linear glucan in the cytosol. glycogen debranching enzyme bglyg4n glyg4n, encoded by PP_4055.
- Glycogen 4 units linear glucan + 4 Phosphate → 4 D-Glucose 1-phosphate in the cytosol. glycogen phosphorylase 4 units (EC 2.4.1.1), encoded by PP_5041.
- Branching glycogen 4 units + H2O → Maltotetraose in the cytosol. isoamylase (EC 3.2.1.68), encoded by PP_4055.